Xenobiotic tolerance in an organism or community that the file does not name
Subsystem of SRR9274935.asm1 (Gibbons-Lab/2021_microbiome_course_data), a genome-scale metabolic model of an organism or community that the file does not name. It holds 10 reactions and 1 gene.
The model file names no subsystems; reactions are grouped by the subsystem or pathway that their identifiers have in BiGG, VMH, KEGG or MetaCyc, so a group may be only a fragment of its pathway.

1. TNT nitroreductase 4 Hydroxylamino 2 6 dinitrotoluene (TNTR1)
   H+ + 2 NADPH + 2 4 6 Trinitrotoluene => 4 Hydroxylamino 2 6 dinitrotoluene + H2O + 2 NADP+  (cytosol)
   Genes: k141_16_10

2. 2 4 6 dinitrotoluene meisenheimer dihydrideTNT derived hydroxylamines condensation (TNTHAC1)
   4 Hydroxylamino 2 6 dinitrotoluene + 2 4 6 trinitrotoluene Meisenheimer dihydride complex => N N bis 3 5 dinitrotolyl amine + H2O + Nitrite  (cytosol)
   Genes: none (spontaneous)

3. N N bis 3 5 dinitrotolyl  amine extrusion pump (DNTAep)
   N N bis 3 5 dinitrotolyl amine [cytosol] + H+ [periplasm] => N N bis 3 5 dinitrotolyl amine [extracellular space] + H+ [cytosol]

4. TNT nitroreductase 4 Hydroxylamino 2 6 dinitrotoluene (TNTR1x)
   H+ + 2 NADH + 2 4 6 Trinitrotoluene => 4 Hydroxylamino 2 6 dinitrotoluene + H2O + 2 NAD+  (cytosol)
   Genes: k141_16_10

5. TNT nitroreductase 2 Hydroxylamino 4 6 dinitrotoluene (TNTR2)
   H+ + 2 NADPH + 2 4 6 Trinitrotoluene => 2 Hydroxylamino 4 6 dinitrotoluene + H2O + 2 NADP+  (cytosol)
   Genes: k141_16_10

6. 2 4 6 dinitrotoluene meisenheimer dihydrideTNT derived hydroxylamines condensation (TNTHAC2)
   2 Hydroxylamino 4 6 dinitrotoluene + 2 4 6 trinitrotoluene Meisenheimer dihydride complex => N 2 methyl 3 5 dinitrophenyl 4 methyl 3 5 dinitroaniline + H2O + Nitrite  (cytosol)
   Genes: none (spontaneous)

7. N  2 methyl 3 5 dinitrophenyl  4 methyl 3 5 dinitroaniline extrusion pump (MDNTHAep)
   N 2 methyl 3 5 dinitrophenyl 4 methyl 3 5 dinitroaniline [cytosol] + H+ [periplasm] => N 2 methyl 3 5 dinitrophenyl 4 methyl 3 5 dinitroaniline [extracellular space] + H+ [cytosol]

8. TNT nitroreductase 2 Hydroxylamino 4 6 dinitrotoluene (TNTR2x)
   H+ + 2 NADH + 2 4 6 Trinitrotoluene => 2 Hydroxylamino 4 6 dinitrotoluene + H2O + 2 NAD+  (cytosol)
   Genes: k141_16_10

9. TNT nitroreductase Meisenheimer monohydride complex forming (TNTR3)
   H+ + NADPH + 2 2 4 6 Trinitrotoluene => NADP+ + 2 2 4 6 Trinitrotoluene Meisenheimer monohydride complex  (cytosol)

10. TNT nitroreductase Meisenheimer dihydride complex forming (TNTR4)
   H+ + NADPH + 2 2 4 6 Trinitrotoluene Meisenheimer monohydride complex => NADP+ + 2 2 4 6 trinitrotoluene Meisenheimer dihydride complex  (cytosol)